# Phosphatidylethanolamine Biosynthesis PE(15:0/20:4(5Z,8Z,11Z,14Z)-OH(17)) (SMP0127142, PW128761)

Organism: Homo sapiens
Category: Metabolite Pathway / Metabolic

## Description
Phosphatidylethanolamines (PE) are a class of phospholipids that incorporate a phosphoric acid headgroup into a diacylglycerol backbone. They are the second most abundant phospholipid in eukaryotic cell membranes, and contrary to phosphatidylcholine, it is concentrated with phosphatidylserine in the cell membrane's inner leaflet. In Homo sapiens, there exist two phosphatidylethanolamine biosynthesis pathways. In the visualization, all enzymes that are dark green in colour are membrane-localized. The first pathway synthesizes phosphatidylethanolamine from ethanolamine via the Kennedy pathway. First, the cytosol-localized enzyme choline/ethanolamine kinase catalyzes the conversion of choline into phosphocholine. Second, choline-phosphate cytidylyltransferase, localized to the endoplasmic reticulum membrane, catalyzes the conversion of phosphocholine to CDP-choline. Last, choline/ethanolaminephosphotransferase catalyzes phosphatidylcholine biosynthesis from CDP-choline. It requires either magnesium or manganese ions as cofactors. Phosphatidylethanolamine is also synthesized from phosphatidylserine at the mitochondrial inner membrane by phosphatidylserine decarboxylase. Phosphatidylserine, itself, is synthesized using a base-exchange reaction with phosphatidylcholine. This reaction is catalyzed by phosphatidylserine synthase which is located in the endoplasmic reticulum membrane.

## Proteins
Choline/ethanolamine kinase (CHKB, Q9Y259); Ethanolamine-phosphate cytidylyltransferase (PCYT2, Q99447); PhosphatidylSerine SYnthase; Choline/EthanolaminePhosphoTransferase

## Genes in the diagram
CHKA, PTDSS1, PISD, CEPT1

## Metabolites
Adenosine diphosphate; Adenosine triphosphate; Carbon dioxide; CDP-ethanolamine; Choline; Cytidine monophosphate; Cytidine triphosphate; Ethanolamine; Hydrogen Ion; L-Serine; O-Phosphoethanolamine; Phosphatidylcholine; Pyrophosphate

## Reactions among these elements
1. Ethanolamine + Adenosine triphosphate => O-Phosphoethanolamine + Adenosine diphosphate + Hydrogen Ion; enzyme: Choline/ethanolamine kinase (CHKA)
2. Cytidine triphosphate + O-Phosphoethanolamine => Pyrophosphate + CDP-ethanolamine; enzyme: Ethanolamine-phosphate cytidylyltransferase (PCYT2)

## References
PMID 22791820, PMID 10893425, PMID 19915674, PMID 1618328, PMID 16554811, PMID 15489334, PMID 9083101, PMID 14702039